glyoxylate assimilation in Phaeodactylum tricornutum
Subsystem of 16bestgem Phaeodactylum tricornutum, a genome-scale metabolic model of Phaeodactylum tricornutum. It holds 4 reactions and 26 genes.

1. 3-hydroxypropionate dehydrogenase (NADP+)
   3-oxopropanoate + NADPH + H+ => 3-hydroxypropanoate + NADP+  (cytosol)
   Genes: PHATRDRAFT_5780 and PHATRDRAFT_38394

2. Carbonic acid hydro-lyase
   hydrogencarbonate + H+ <=> CO2 + H2O  (cytosol)
   Genes: (PHATRDRAFT_42406 and PHATRDRAFT_45443) or (PHATRDRAFT_55029) or (PHATRDRAFT_35304) or (PHATRDRAFT_35370) or (PHATRDRAFT_44526 and PHATRDRAFT_54251) or (PHATRDRAFT_47887) or (PHATR_36906)

3. acetyl-coa carboxylase
   hydrogencarbonate + a [biotin carboxyl-carrier-protein dimer]-N6-biotinyl-L-lysine + ATP => phosphate + a [carboxyl-carrier protein dimer]-N6-carboxybiotinyl-L-lysine + ADP + H+  (cytosol)
   Genes: (PHATRDRAFT_8763 and PHATRDRAFT_12267) or (PHATRDRAFT_54926 and PHATRDRAFT_55209) or (PHATR_843) or (PHATRDRAFT_51245) or (PHATRDRAFT_55209) or (PHATRDRAFT_54926) or (PHATRDRAFT_49339 and PHATRDRAFT_30519)

4. biotin carboxylase
   acetyl-CoA + a [carboxyl-carrier protein dimer]-N6-carboxybiotinyl-L-lysine => malonyl-CoA + a [biotin carboxyl-carrier-protein dimer]-N6-biotinyl-L-lysine  (cytosol)
   Genes: (PHATRDRAFT_45886 and PHATRDRAFT_bd976) or (PHATRDRAFT_54926) or (PHATRDRAFT_47526) or (PHATRDRAFT_8763 and PHATRDRAFT_12267) or (PHATRDRAFT_55209) or (PHATRDRAFT_19329) or (PHATRDRAFT_46516) or (PHATR_43900) or (PHATRDRAFT_16540) or (PHATRDRAFT_54926 and PHATRDRAFT_55209)

Genes: PHATRDRAFT_8763, PHATRDRAFT_12267, PHATRDRAFT_54926, PHATRDRAFT_55209, PHATR_843, PHATRDRAFT_51245, PHATRDRAFT_49339, PHATRDRAFT_30519, PHATRDRAFT_5780, PHATRDRAFT_38394, PHATRDRAFT_45886, PHATRDRAFT_bd976, PHATRDRAFT_47526, PHATRDRAFT_19329, PHATRDRAFT_46516, PHATR_43900, PHATRDRAFT_16540, PHATRDRAFT_42406, PHATRDRAFT_45443, PHATRDRAFT_55029, PHATRDRAFT_35304, PHATRDRAFT_35370, PHATRDRAFT_44526, PHATRDRAFT_54251, PHATRDRAFT_47887, PHATR_36906